Fatty acid oxidation in Helicobacter pylori HLJHP271
Subsystem of AGORA2 Helicobacter pylori HLJHP271, a genome-scale metabolic model of Helicobacter pylori HLJHP271, version 2.01. It holds 8 reactions and 5 genes.
Reactions are grouped by the subsystem they have in other AGORA2 strains.

1. acetyl-CoA C-acyltransferase (butanoyl-CoA) (r) (ACACT2r), EC 2.3.1.16
   Acetyl-CoA + Butanoyl-CoA ⇌ 3-Oxohexanoyl-CoA + CoA  (cytoplasm)
   Genes: B443_RS0101600 or WP_017282482.1 or B443_RS0101600
   MetaNetX MNXR343

2. acetyl-CoA C-acyltransferase (hexanoyl-CoA) (r) (ACACT3r), EC 2.3.1.16
   Acetyl-CoA + Hexanoyl-CoA (n-C6:0CoA) ⇌ 3-Oxooctanoyl-CoA + CoA  (cytoplasm)
   Genes: B443_RS0101600
   MetaNetX MNXR344

3. acetyl-CoA C-acyltransferase (octanoyl-CoA) (r) (ACACT4r), EC 2.3.1.16
   Acetyl-CoA + Octanoyl-CoA (n-C8:0CoA) ⇌ 3-Oxodecanoyl-CoA + CoA  (cytoplasm)
   Genes: B443_RS0101600
   MetaNetX MNXR345

4. acetyl-CoA C-acyltransferase (decanoyl-CoA) (r) (ACACT5r), EC 2.3.1.16
   Acetyl-CoA + Decanoyl-CoA (n-C10:0CoA) ⇌ 3-Oxododecanoyl-CoA + CoA  (cytoplasm)
   Genes: B443_RS0101600
   MetaNetX MNXR346

5. acetyl-CoA C-acyltransferase (dodecanoyl-CoA) (r) (ACACT6r), EC 2.3.1.16
   Acetyl-CoA + Dodecanoyl-CoA (n-C12:0CoA) ⇌ 3-Oxotetradecanoyl-CoA + CoA  (cytoplasm)
   Genes: B443_RS0101600
   MetaNetX MNXR347

6. acetyl-CoA C-acyltransferase (tetradecanoyl-CoA) (r) (ACACT7r), EC 2.3.1.16
   Acetyl-CoA + Tetradecanoyl-CoA (n-C14:0CoA) ⇌ 3-oxopalmitoyl-CoA(4-) + CoA  (cytoplasm)
   Genes: B443_RS0101600
   MetaNetX MNXR348

7. O-Acylcarnitine acylhydrolase (ACAH)
   H2O + O-Acylcarnitine ⇌ R total + L-Carnitine + H+  (cytoplasm)
   Genes: WP_017283235.1

8. Acetyl Coenzyme A Acp Transacylase (ACOATA), EC 2.3.1.38
   acyl carrier protein + Acetyl-CoA ⇌ Acetyl-ACP + CoA  (cytoplasm)
   Genes: B443_RS0102235 and B443_RS0103970
   MetaNetX MNXR35617

Genes: B443_RS0101600, WP_017282482.1, WP_017283235.1, B443_RS0102235, B443_RS0103970